Porphyrin and chlorophyll metabolism in Gardnerella vaginalis
Subsystem of 2702.488 (emmamglass/bacterialvaginosis_interactions), a genome-scale metabolic model of Gardnerella vaginalis. It holds 9 reactions and 10 genes.
The model file names no subsystems; reactions are grouped by the subsystem or pathway that their identifiers have in BiGG, VMH, KEGG or MetaCyc, so a group may be only a fragment of its pathway.
The model names genes by KEGG entries, such as kal:KALB_1452. These are probably homologs, not this organism's own genes.

- Co2+ + Sirohydrochlorin <=> Cobalt-precorrin 2 + 2 H+ in the cytosol. Anaerobic Cobalt Chelatase (EC 4.99.1.3), encoded by kal:KALB_1452.
- Adenosyl cobyrinate diamide + 4 H2O + 4 ATP + 4 L-Glutamine <=> Adenosylcobyric acid + 4 ADP + 4 Phosphate + 4 L-Glutamate + 4 H+ in the cytosol. adenosylcobyric acid synthase (glutamine-hydrolysing) (EC 6.3.5.10), encoded by fpra:CG447_11875.
- Mg + Protoporphyrin + H2O + ATP <=> Mg-protoporphyrin IX + ADP + Phosphate + 3 H+ in the cytosol. Magnesium-protoporphyrin IX chelatase (EC 6.6.1.1), encoded by mka:MK0192 or ssan:NX02_18490.
- Dimethylbenzimidazole + Nicotinate ribonucleotide <=> alpha-Ribazole 5'-phosphate + H+ + Niacin in the cytosol. CobT (EC 2.4.2.21), encoded by bpsa:BBU_1201.
- Cobalt-precorrin 5B + S-Adenosyl-L-methionine <=> Cobalt-precorrin 6 + S-Adenosyl-homocysteine + H+ in the cytosol. S-Adenosyl-L-Methionine:Cobalt-Precorrin-5B (C1)-Methyltransferase (EC 2.1.1.195), encoded by fpra:CG447_11805 or pth:PTH_0951.
- CoproporphyrinogenIII + 2 S-Adenosyl-L-methionine <=> ProtoporphyrinogenIX + 2 5'-Deoxyadenosine + 2 CO2 + 2 L-Methionine in the cytosol. Coproporphyrinogen-Iii:S-Adenosyl-L-Methionine Oxidoreductase(Decarboxylating) (EC 1.3.98.3, 1.3.99.22), encoded by dfo:Dform_00671.
- L-Glutamate1-semialdehyde <=> 5-Aminolevulinate in the cytosol. (S)-4-Amino-5-oxopentanoate 4,5-aminomutase (EC 5.4.3.8), encoded by ckp:ckrop_1905.
- Chlorophyllide + 2 H+ + Reducedferredoxin <=> 2-deacetyl-2-vinyl bacteriochlorophyllide a + Oxidizedferredoxin in the cytosol. 3-vinylbacteriochlorophyllide-a:ferredoxin oxidoreductase, encoded by paa:Paes_1535.
- 2-devinyl-2-hydroxyethylchlorophyllide a + 2 H+ + Reducedferredoxin <=> 3-Hydroxyethylbacteriochlorophyllide a + Oxidizedferredoxin in the cytosol. 3-hydroxyethylbacteriochlorophyllide-a:ferredoxin oxidoreductase, encoded by paa:Paes_1535.